SRR22360836_bin.7 (ParkinsonLab/Chicken_microbiome): tRNA charging
Organism: an organism or community that the file does not name
13 reactions and 15 genes.

1. L-Tyrosine:tRNA(Tyr) ligase (AMP-forming) (rxn06280_c0), EC 6.1.1.1
   ATP + L-Tyrosine + tRNA(Tyr) <=> AMP + H+ + PPi + L-Tyrosyl-tRNA(Tyr)  (cytosol)
   Genes: k141_23877_13561_12341 or k141_55002_5108_6262

2. L-Asparagine:tRNA(Asn) ligase (AMP-forming) (rxn06434_c0), EC 6.1.1.22
   ATP + L-Asparagine + tRNA(Asn) <=> AMP + H+ + PPi + Asn-tRNA(Asn)  (cytosol)
   Genes: k141_30912_812_2167

3. L-Cysteine:tRNA(Cys) ligase (AMP-forming) (rxn06435_c0), EC 6.1.1.16
   ATP + L-Cysteine + tRNA(Cys) <=> AMP + H+ + PPi + L-Cysteinyl-tRNA(Cys)  (cytosol)
   Genes: k141_45533_2875_4236

4. L-Histidine:tRNA(His) ligase (AMP-forming) (rxn06439_c0), EC 6.1.1.21
   ATP + L-Histidine + tRNA(His) <=> AMP + H+ + PPi + L-Histidyl-tRNA(His)  (cytosol)
   Genes: k141_98614_6193_7440

5. L-Isoleucine:tRNA(Ile) ligase (AMP-forming) (rxn06440_c0), EC 6.1.1.5
   ATP + L-Isoleucine + tRNA(Ile) => AMP + H+ + PPi + L-Isoleucyl-tRNA(Ile)  (cytosol)
   Genes: k141_82640_5680_3593

6. L-Methionine:tRNAMet ligase (AMP-forming) (rxn06443_c0), EC 6.1.1.10
   ATP + L-Methionine + tRNA(Met) <=> AMP + H+ + PPi + L-Methionyl-tRNA  (cytosol)
   Genes: k141_104362_6263_4779

7. L-Proline:tRNA(Pro) ligase (AMP-forming) (rxn06445_c0), EC 6.1.1.15
   ATP + L-Proline + tRNA(Pro) <=> AMP + 2 H+ + PPi + L-Prolyl-tRNA(Pro)  (cytosol)
   Genes: k141_33407_2558_1146

8. L-Serine:tRNA(Ser) ligase (AMP-forming) (rxn06446_c0), EC 6.1.1.11
   ATP + L-Serine + tRNA(Ser) <=> AMP + 2 H+ + PPi + L-Seryl-tRNA(Ser)  (cytosol)
   Genes: k141_65265_3618_4889

9. L-Threonine:tRNA(Thr) ligase (AMP-forming) (rxn06447_c0), EC 6.1.1.3
   ATP + L-Threonine + tRNA(Thr) <=> AMP + 2 H+ + PPi + L-Threonyl-tRNA(Thr)  (cytosol)
   Genes: k141_98089_7053_8783

10. L-Tryptophan -tRNA(Trp) ligase (AMP-forming) (rxn06448_c0), EC 6.1.1.2
   ATP + L-Tryptophan + tRNA(Trp) => AMP + H+ + PPi + L-Tryptophanyl-tRNA(Trp)  (cytosol)
   Genes: k141_54303_488_1507 or k141_82373_5686_6654

11. L-Valine:tRNAVal ligase (AMP-forming) (rxn06449_c0), EC 6.1.1.9
   ATP + L-Valine + tRNA(Val) <=> AMP + H+ + PPi + L-Valyl-tRNA(Val)  (cytosol)
   Genes: k141_82640_5680_3602

12. L-Glutamate:tRNA(Glu) ligase (AMP-forming) (rxn06937_c0), EC 6.1.1.17
   ATP + L-Glutamate + tRNA-Glu => AMP + H+ + PPi + L-Glutamyl-tRNA-Glu  (cytosol)
   Genes: k141_116327_2446_4083

13. Lysyl-tRNA synthetase (rxn08857_c0), EC 6.1.1.6
   ATP + L-Lysine + tRNA(Lys) <=> AMP + H+ + PPi + L-Lysine-tRNA (Lys)  (cytosol)
   Genes: k141_23877_2205_733

Genes: k141_23877_13561_12341, k141_55002_5108_6262, k141_30912_812_2167, k141_45533_2875_4236, k141_98614_6193_7440, k141_82640_5680_3593, k141_104362_6263_4779, k141_33407_2558_1146, k141_65265_3618_4889, k141_98089_7053_8783, k141_54303_488_1507, k141_82373_5686_6654, k141_82640_5680_3602, k141_116327_2446_4083, k141_23877_2205_733